Cardiolipin Biosynthesis CL(i-12:0/17:0/i-18:0/i-19:0) (SMP0224784)

Organism: Homo sapiens
Category: Metabolite Pathway / Metabolic

Description:
Cardiolipin (CL) is an important component of the inner mitochondrial membrane where it constitutes about 20% of the total lipid composition. It is essential for the optimal function of numerous enzymes that are involved in mitochondrial energy metabolism (Wikipedia). Cardiolipin biosynthesis occurs mainly in the mitochondria, but there also exists an alternative synthesis route for CDP-diacylglycerol that takes place in the endoplasmic reticulum. This second route may supplement this pathway. All membrane-localized enzymes are coloured dark green in the image. First, dihydroxyacetone phosphate (or glycerone phosphate) from glycolysis is used by the cytosolic enzyme glycerol-3-phosphate dehydrogenase [NAD(+)] to synthesize sn-glycerol 3-phosphate. Second, the mitochondrial outer membrane enzyme glycerol-3-phosphate acyltransferase esterifies an acyl-group to the sn-1 position of sn-glycerol 3-phosphate to form 1-acyl-sn-glycerol 3-phosphate (lysophosphatidic acid or LPA). Third, the enzyme 1-acyl-sn-glycerol-3-phosphate acyltransferase converts LPA into phosphatidic acid (PA or 1,2-diacyl-sn-glycerol 3-phosphate) by esterifying an acyl-group to the sn-2 position of the glycerol backbone. PA is then transferred to the inner mitochondrial membrane to continue cardiolipin synthesis. Fourth, magnesium-dependent phosphatidate cytidylyltransferase catalyzes the conversion of PA into CDP-diacylglycerol. Fifth, CDP-diacylglycerol--glycerol-3-phosphate 3-phosphatidyltransferase synthesizes phosphatidylglycerophosphate (PGP). Sixth, phosphatidylglycerophosphatase and protein-tyrosine phosphatase dephosphorylates PGP to form phosphatidylglycerol (PG). Last, cardiolipin synthase catalyzes the synthesis of cardiolipin by transferring a phosphatidyl group from a second CDP-diacylglycerol to PG. It requires a divalent metal cation cofactor.

Proteins:
Glycerol-3-phosphate dehydrogenase [NAD(+)], cytoplasmic (GPD1, P21695); 1-Acyl-sn-glycerol-3-phosphate acyltransferase epsilon (AGPAT5, Q9NUQ2); Phosphatidate cytidylyltransferase 2 (CDS2, O95674); CDP-diacylglycerol--glycerol-3-phosphate 3-phosphatidyltransferase, mitochondrial (PGS1, Q32NB8); Phosphatidylglycerophosphatase and protein-tyrosine phosphatase 1 (PTPMT1, Q8WUK0); Cardiolipin synthase (CRLS1, Q9UJA2); Glycerol-3-phosphate acyltransferase

Genes in the diagram:
GPAM

Metabolites:
CDP-DG(i-18:0/i-19:0); Coenzyme A; Cytidine monophosphate; Cytidine triphosphate; Dihydroxyacetone phosphate; Glycerol 3-phosphate; Heptadecanoyl-CoA; Hydrogen Ion; Isododecanoyl-CoA; LysoPA(i-12:0/0:0); NAD; NADH; PG(16:0/16:0); Phosphate; Pyrophosphate; Water

Reactions among these elements:
1. Dihydroxyacetone phosphate + NADH => Glycerol 3-phosphate + NAD; catalysed by Glycerol-3-phosphate dehydrogenase [NAD(+)], cytoplasmic (GPD1)
2. Isododecanoyl-CoA + Glycerol 3-phosphate => Coenzyme A + LysoPA(i-12:0/0:0); catalysed by Glycerol-3-phosphate acyltransferase (GPAM)

References:
PMID 16678169, PMID 21173190, PMID 22409430, PMID 18238778, PMID 16460752, PMID 24549054, PMID 7772607, PMID 14702039, PMID 17974005